One subsystem of AGORA2 Staphylococcus aureus M1521, a genome-scale metabolic model of Staphylococcus aureus M1521, version 2.01: 5 reactions and 4 genes.

1. Propanoate:CoA ligase (AMP-forming) irreversible
   ATP + H+ + Propionate -> Propinol adenylate + Diphosphate  (cytosol)
   Genes: UEE_RS10590

2. Propinol Adenylate:Coa Ligase (AMP-Forming) Ec:6.2.1.17 Ec:6.2.1.1
   Propinol adenylate + CoA <-> AMP + H+ + Propanoyl-CoA  (cytosol)
   Genes: UEE_RS10590

3. ATP:(R)-Glycerate 3-Phosphotransferase Ec:2.7.1.31
   ATP + D-glycerate -> 3-Phospho-D-glycerate + ADP + H+  (cytosol)
   Genes: UEE_RS14120 or UEE_RS05385

4. Isocitrate:NADP+ Oxidoreductase (Decarboxylating) Ec:1.1.1.42
   Isocitrate + NADP+ <-> oxalatosuccinate(3-) + H+ + NADPH  (cytosol)
   Genes: UEE_RS10400

5. Oxalosuccinate:NADP+ Oxidoreductase (Decarboxylating) Ec:1.1.1.42
   oxalatosuccinate(3-) + H+ -> 2-Oxoglutarate + CO2  (cytosol)
   Genes: UEE_RS10400

Subsystem: Unassigned